AGORA2 Salmonella enterica subsp enterica serovar Newport str SH111077: Starch and sucrose metabolism
Organism: Salmonella enterica subsp enterica serovar Newport str SH111077
24 reactions and 26 genes.

1. Amylomaltase (maltotriose) (AMALT1), EC 2.4.1.25
   Maltose + maltotriose => D-glucose + Maltotetraose  (cytosol)
   Genes: G206_RS32040

2. beta-glucosidase (methyl-alpha-D-glucoside) (MADGBG), EC 3.2.1.21
   H2O + alpha-Methyl-D-glucoside <=> D-glucose + methanol  (cytosol)
   Genes: WP_000871555.1 or G206_RS30820

3. beta-glucosidase (MBDGBG), EC 3.2.1.21
   H2O + beta-Methylglucoside <=> D-glucose + methanol  (cytosol)
   Genes: G206_RS30820 or WP_000871555.1

4. Sucrose:sucrose 1F-beta-D-fructosyltransferase (S1FBFRCTSLT)
   2 Sucrose <=> 1F-beta-D-Fructosylsucrose + D-glucose  (cytosol)
   Genes: WP_000191406.1 or G206_RS33240

5. Amylomaltase (maltotetraose) (AMALT2), EC 2.4.1.25
   Maltose + Maltotetraose => D-glucose + maltopentaose  (cytosol)
   Genes: G206_RS32040

6. Amylomaltase (maltopentaose) (AMALT3), EC 2.4.1.25
   Maltose + maltopentaose => D-glucose + Maltohexaose  (cytosol)
   Genes: G206_RS32040

7. Amylomaltase (maltohexaose) (AMALT4), EC 2.4.1.25
   Maltose + Maltohexaose => D-glucose + maltoheptaose  (cytosol)
   Genes: G206_RS32040

8. Maltodextrin phosphorylase (maltoheptaose) (MLTP3), EC 2.4.1.1
   maltoheptaose + phosphate <=> D-Glucose 1-phosphate + Maltohexaose  (cytosol)
   Genes: WP_000082267.1 or G206_RS32035

9. 3 phospho D glyceroyl phosphate alpha D glucose 1 phosphate 6 phosphotransferase (G16BPS)
   3-Phospho-D-glyceroyl phosphate + D-Glucose 1-phosphate <=> 3-Phospho-D-glycerate + Alpha-D-Glucose 1,6-bisphosphate  (cytosol)
   Genes: G206_RS41855

10. Glucose-1-phosphate cytidylyltransferase (EC 2.7.7.33) (G1PCT)
   CTP + D-Glucose 1-phosphate + H+ <=> CDPglucose + Diphosphate  (cytosol)
   Genes: WP_000648783.1 or G206_RS39835

11. Maltodextrin phosphorylase (maltopentaose) (MLTP1), EC 2.4.1.1
   maltopentaose + phosphate <=> D-Glucose 1-phosphate + Maltotetraose  (cytosol)
   Genes: G206_RS32035 or WP_000082267.1

12. Maltodextrin phosphorylase (maltohexaose) (MLTP2), EC 2.4.1.1
   Maltohexaose + phosphate <=> D-Glucose 1-phosphate + maltopentaose  (cytosol)
   Genes: WP_000082267.1 or G206_RS32035

13. 1,4-beta-D-Glucan glucohydrolase (BGLA), EC 3.2.1.21
   cellobiose + H2O => 2 D-glucose  (cytosol)
   Genes: WP_000871555.1 or G206_RS30820

14. beta-glucoside kinase, cellobiose kinase (CELLBK)
   ATP + cellobiose => 6-Phospho-beta-D-glucosyl-(1,4)-D-glucose + ADP + H+  (cytosol)
   Genes: WP_001257335.1 or G206_RS32480

15. glycogen synthase (ADPGlc) (GLCS1), EC 2.4.1.21
   ADP alpha-D-glucoside(2-) => ADP + Glycogen + H+  (cytosol)
   Genes: G206_RS31970

16. glycogen phosphorylase (GLCP)
   Glycogen + phosphate => D-Glucose 1-phosphate  (cytosol)
   Genes: (WP_000082267.1 or G206_RS32035) or (WP_000993424.1 or G206_RS31975)

17. Alpha-Glucosidase (MALT), EC 3.2.1.20
   H2O + Maltose => 2 D-glucose  (cytosol)
   Genes: WP_000107283.1

18. maltose-6-phosphate hydrolase (MALT6PH), EC 3.2.1.122
   H2O + Maltose 6-phosphate => D-Glucose 6-phosphate + D-glucose  (cytosol)

19. alpha,alpha-trehalose-phosphate synthase (UDP-forming) (TRE6PS), EC 2.4.1.15
   D-Glucose 6-phosphate + UDPglucose => H+ + alpha,alpha-Trehalose 6-phosphate + UDP  (cytosol)
   Genes: G206_RS27245

20. trehalose-6-phosphate hydrolase (TRE6PH), EC 3.2.1.93
   H2O + alpha,alpha-Trehalose 6-phosphate => D-Glucose 6-phosphate + D-glucose  (cytosol)
   Genes: G206_RS29470

21. trehalose-phosphatase (TRE6PP), EC 3.1.3.12
   H2O + alpha,alpha-Trehalose 6-phosphate => phosphate + Trehalose  (cytosol)
   Genes: G206_RS27250

22. Alpha, Alpha-Trehalase (TREH), EC 3.2.1.28
   H2O + Trehalose => 2 D-glucose  (cytosol)
   Genes: (WP_000612815.1 or WP_000934257.1 or G206_RS26585) or G206_RS31640

23. maltose O-acetyltransferase (MALTATr), EC 2.3.1.79
   Acetyl-CoA + Maltose <=> Acetyl-maltose + CoA  (cytosol)
   Genes: G206_RS36720 or WP_001278792.1

24. UDPglucose Pyrophosphohydrolase (UDPGP), EC 3.6.1.45, 3.6.1.8, 3.6.1.9
   H2O + UDPglucose => D-Glucose 1-phosphate + 2 H+ + UMP  (cytosol)
   Genes: G206_RS40800

Genes: G206_RS32040, WP_000871555.1, G206_RS30820, WP_001257335.1, G206_RS32480, G206_RS41855, WP_000648783.1, G206_RS39835, WP_000082267.1, G206_RS32035, WP_000993424.1, G206_RS31975, G206_RS31970, WP_000107283.1, G206_RS36720, WP_001278792.1, WP_000191406.1, G206_RS33240, G206_RS29470, G206_RS27250, G206_RS27245, WP_000612815.1, WP_000934257.1, G206_RS26585, G206_RS31640, G206_RS40800